Organism: Mus musculus
Category: Metabolic
Propagated by homology from PW017720

Summary:
A triglyceride (TG, triacylglycerol, TAG, or triacylglyceride) is an ester derived from glycerol and three fatty acids. Triglycerides are the main constituents of body fat in humans and other animals, as well as vegetable fat. They are also present in the blood to enable the bidirectional transference of adipose fat and blood glucose from the liver, and are a major component of human skin oils. (Wikipedia) De novo biosynthesis of triglycerides is also known as the phosphatidic acid pathway, and it is mainly associated with the liver and adipose tissue. All membrane-localized enzymes are coloured dark green in the image. First, dihydroxyacetone phosphate (or glycerone phosphate) from glycolysis is used by the cytosolic enzyme glycerol-3-phosphate dehydrogenase [NAD(+)] to synthesize sn-glycerol 3-phosphate. Second, the mitochondrial outer membrane enzyme glycerol-3-phosphate acyltransferase esterifies an acyl-group to the sn-1 position of sn-glycerol 3-phosphate to form 1-acyl-sn-glycerol 3-phosphate (lysophosphatidic acid or LPA). The next three steps are localized to the endoplasmic reticulum membrane. The enzyme 1-acyl-sn-glycerol-3-phosphate acyltransferase converts LPA into phosphatidic acid (1,2-diacyl-sn-glycerol 3-phosphate) by esterifying an acyl-group to the sn-2 position of the glycerol backbone. Next, magnesium-dependent phosphatidate phosphatase catalyzes the conversion of phosphatidic acid into diacylglycerol. Last, the enzyme diacylglycerol O-acyltransferase synthesizes triacylglycerol from diacylglycerol and a fatty acyl-CoA.

Proteins:
Glycerol-3-phosphate dehydrogenase [NAD(+)], cytoplasmic (Gpd1, P13707)

Metabolites:
Coenzyme A; DG(14:0/20:5(5Z,8Z,11Z,14Z,17Z)/0:0); Dihydroxyacetone phosphate; Eicosapentaenoyl-CoA; Glycerol 3-phosphate; Hydrogen Ion; LysoPA(14:0/0:0); NAD; NADH; PA(14:0/20:5(5Z,8Z,11Z,14Z,17Z)); Phosphate; Stearoyl-CoA; Tetradecanoyl-CoA ; TG(14:0/20:5(5Z,8Z,11Z,14Z,17Z)/18:0); Water

Reactions among these elements:
1. Dihydroxyacetone phosphate + NADH => Glycerol 3-phosphate + NAD; enzyme: Glycerol-3-phosphate dehydrogenase [NAD(+)], cytoplasmic (Gpd1)
2. Tetradecanoyl-CoA  + Glycerol 3-phosphate => Coenzyme A + LysoPA(14:0/0:0); enzyme: Glycerol-3-phosphate acyltransferase (Gpam), glycerol-3-phosphate acyltransferase
3. LysoPA(14:0/0:0) + Eicosapentaenoyl-CoA => Coenzyme A + PA(14:0/20:5(5Z,8Z,11Z,14Z,17Z)); enzyme: 1-Acyl-sn-glycerol-3-phosphate acyltransferase (Agpat2)
4. PA(14:0/20:5(5Z,8Z,11Z,14Z,17Z)) + Water => DG(14:0/20:5(5Z,8Z,11Z,14Z,17Z)/0:0) + Phosphate; enzyme: Phosphatidate phosphatase (Lpin1)
5. DG(14:0/20:5(5Z,8Z,11Z,14Z,17Z)/0:0) + Stearoyl-CoA => TG(14:0/20:5(5Z,8Z,11Z,14Z,17Z)/18:0) + Coenzyme A; enzyme: Diacylglycerol O-acyltransferase

Pathway: De Novo Triacylglycerol Biosynthesis TG(14:0/20:5(5Z,8Z,11Z,14Z,17Z)/18:0) (PW133856)